Cardiolipin Biosynthesis CL(11:0/20:0/21:0/25:0) (SMP0611449)

Organism: Rattus norvegicus
Category: Metabolite Pathway / Metabolic
Propagated by homology from SMP0185492

Summary:
Cardiolipin (CL) is an important component of the inner mitochondrial membrane where it constitutes about 20% of the total lipid composition. It is essential for the optimal function of numerous enzymes that are involved in mitochondrial energy metabolism (Wikipedia). Cardiolipin biosynthesis occurs mainly in the mitochondria, but there also exists an alternative synthesis route for CDP-diacylglycerol that takes place in the endoplasmic reticulum. This second route may supplement this pathway. All membrane-localized enzymes are coloured dark green in the image. First, dihydroxyacetone phosphate (or glycerone phosphate) from glycolysis is used by the cytosolic enzyme glycerol-3-phosphate dehydrogenase [NAD(+)] to synthesize sn-glycerol 3-phosphate. Second, the mitochondrial outer membrane enzyme glycerol-3-phosphate acyltransferase esterifies an acyl-group to the sn-1 position of sn-glycerol 3-phosphate to form 1-acyl-sn-glycerol 3-phosphate (lysophosphatidic acid or LPA). Third, the enzyme 1-acyl-sn-glycerol-3-phosphate acyltransferase converts LPA into phosphatidic acid (PA or 1,2-diacyl-sn-glycerol 3-phosphate) by esterifying an acyl-group to the sn-2 position of the glycerol backbone. PA is then transferred to the inner mitochondrial membrane to continue cardiolipin synthesis. Fourth, magnesium-dependent phosphatidate cytidylyltransferase catalyzes the conversion of PA into CDP-diacylglycerol. Fifth, CDP-diacylglycerol--glycerol-3-phosphate 3-phosphatidyltransferase synthesizes phosphatidylglycerophosphate (PGP). Sixth, phosphatidylglycerophosphatase and protein-tyrosine phosphatase dephosphorylates PGP to form phosphatidylglycerol (PG). Last, cardiolipin synthase catalyzes the synthesis of cardiolipin by transferring a phosphatidyl group from a second CDP-diacylglycerol to PG. It requires a divalent metal cation cofactor.

References:
PMID 15057822, PMID 22673903, PMID 15489334, PMID 15632090